A KEGG organism pathway
Organism: Suttonella sp. R2A3 (Prokaryotes > Bacteria > other Gammaproteobacteria > Suttonella)
Projected from a reference pathway through KEGG orthologs, so not all of it need apply to this organism.

Reaction sequence 1:
1) L-Aspartate <=> 4-Phospho-L-aspartate. ATP + L-Aspartate <=> ADP + 4-Phospho-L-aspartate (R00480, EC 2.7.2.4). Catalysed by aspartate kinase: L0B52_04515, L0B52_09290.
2) 4-Phospho-L-aspartate <=> L-Aspartate 4-semialdehyde. L-Aspartate 4-semialdehyde + Orthophosphate + NADP+ <=> 4-Phospho-L-aspartate + NADPH + H+ (R02291, EC 1.2.1.11). Catalysed by aspartate-semialdehyde dehydrogenase: asd (L0B52_05325).
3) L-Aspartate 4-semialdehyde <=> L-2,4-Diaminobutanoate. L-Glutamate + L-Aspartate 4-semialdehyde <=> 2-Oxoglutarate + L-2,4-Diaminobutanoate (R06977, EC 2.6.1.76). Catalysed by diaminobutyrate-2-oxoglutarate transaminase: ectB (L0B52_05350), ectB (L0B52_09275).
4) L-2,4-Diaminobutanoate <=> N(gamma)-Acetyldiaminobutyrate. L-2,4-Diaminobutanoate + Acetyl-CoA <=> N(gamma)-Acetyldiaminobutyrate + CoA (R06978, EC 2.3.1.178). Catalysed by L-2,4-diaminobutyric acid acetyltransferase: ectA (L0B52_09270).
5) N(gamma)-Acetyldiaminobutyrate <=> Ectoine. N(gamma)-Acetyldiaminobutyrate <=> H2O + Ectoine (R06979, EC 4.2.1.108). Catalysed by L-ectoine synthase: L0B52_03620, L0B52_09280, L0B52_09285.

Reaction sequence 2 (genes listed for only part of it):
1) Oxaloacetate + Propanoyl-CoA <=> 2-Methylcitrate. 2-Methylcitrate + CoA <=> Propanoyl-CoA + Oxaloacetate + H2O (R00931, EC 2.3.3.5). Catalysed by 2-methylcitrate synthase: prpC (L0B52_05425).
2) 2-Methylcitrate <=> 2-Methyl-trans-aconitate. Reaction R11263. No gene is listed for this step.
3) 2-Methyl-trans-aconitate <=> (Z)-But-2-ene-1,2,3-tricarboxylate. Reaction R11264. No gene is listed for this step.
- Alternative to steps 2-3: 2-Methylcitrate <=> (Z)-But-2-ene-1,2,3-tricarboxylate. 2-Methylcitrate <=> (Z)-But-2-ene-1,2,3-tricarboxylate + H2O (R04424, EC 4.2.1.79). Catalysed by 2-methylcitrate dehydratase: L0B52_05430.
4) (Z)-But-2-ene-1,2,3-tricarboxylate <=> (2S,3R)-3-Hydroxybutane-1,2,3-tricarboxylate. (2S,3R)-3-Hydroxybutane-1,2,3-tricarboxylate <=> (Z)-But-2-ene-1,2,3-tricarboxylate + H2O (R04425, EC 4.2.1.99). Catalysed by aconitate hydratase A / 2-methylisocitrate dehydratase: acnA (L0B52_07615).
5) (2S,3R)-3-Hydroxybutane-1,2,3-tricarboxylate <=> Succinate. (2S,3R)-3-Hydroxybutane-1,2,3-tricarboxylate <=> Pyruvate + Succinate (R00409, EC 4.1.3.30). Catalysed by isocitrate/methylisocitrate lyase: aceA (L0B52_08470); methylisocitrate lyase: prpB (L0B52_05420).
6) Succinate <=> Fumarate. Quinone + Succinate <=> Hydroquinone + Fumarate (R02164, EC 1.3.5.1). Catalysed by succinate dehydrogenase flavoprotein subunit: sdhA (L0B52_08030); succinate dehydrogenase iron-sulfur subunit: L0B52_08035; succinate dehydrogenase cytochrome b subunit: sdhC (L0B52_08020); succinate dehydrogenase membrane anchor subunit: sdhD (L0B52_08025); succinate dehydrogenase flavoprotein subunit: frdA (L0B52_03425); succinate dehydrogenase iron-sulfur subunit: L0B52_03430; succinate dehydrogenase subunit C: L0B52_03435; succinate dehydrogenase subunit D: L0B52_03440.
7) Fumarate <=> (S)-Malate. (S)-Malate <=> Fumarate + H2O (R01082, EC 4.2.1.2). Catalysed by fumarate hydratase, class II: fumC (L0B52_09205).
8) (S)-Malate <=> Oxaloacetate. (S)-Malate + NAD+ <=> Oxaloacetate + NADH + H+ (R00342, EC 1.1.1.37). Catalysed by malate dehydrogenase: L0B52_09170.

Reaction sequence 3:
1) Acetyl-CoA <=> Acetyl phosphate. Acetyl-CoA + Orthophosphate <=> CoA + Acetyl phosphate (R00230, EC 2.3.1.8). Catalysed by phosphate acetyltransferase: pta (L0B52_06520).
2) Acetyl phosphate <=> Acetate. ATP + Acetate <=> ADP + Acetyl phosphate (R00315, EC 2.7.2.1). Catalysed by acetate kinase: L0B52_06515.

Reaction sequence 4 (genes listed for only part of it):
1) CO2 + D-Ribulose 1,5-bisphosphate <=> 3-Phospho-D-glycerate. Reaction R00024. No gene is listed for this step.
2) 3-Phospho-D-glycerate <=> 3-Phospho-D-glyceroyl phosphate. ATP + 3-Phospho-D-glycerate <=> ADP + 3-Phospho-D-glyceroyl phosphate (R01512, EC 2.7.2.3). Catalysed by phosphoglycerate kinase: L0B52_03195.
3) 3-Phospho-D-glyceroyl phosphate <=> D-Glyceraldehyde 3-phosphate. D-Glyceraldehyde 3-phosphate + Orthophosphate + NAD+ <=> 3-Phospho-D-glyceroyl phosphate + NADH + H+ (R01061, EC 1.2.1.12). Catalysed by glyceraldehyde 3-phosphate dehydrogenase (phosphorylating): gap (L0B52_03200).
4) D-Glyceraldehyde 3-phosphate <=> Glycerone phosphate (R01015, EC 5.3.1.1). Catalysed by triosephosphate isomerase (TIM): tpiA (L0B52_07215).
5) D-Glyceraldehyde 3-phosphate + Glycerone phosphate <=> D-Fructose 1,6-bisphosphate. D-Fructose 1,6-bisphosphate <=> Glycerone phosphate + D-Glyceraldehyde 3-phosphate (R01068, EC 4.1.2.13). Catalysed by fructose-bisphosphate aldolase, class I: L0B52_02335.
6) D-Fructose 1,6-bisphosphate <=> D-Fructose 6-phosphate. D-Fructose 1,6-bisphosphate + H2O <=> D-Fructose 6-phosphate + Orthophosphate (R00762, EC 3.1.3.11). Catalysed by fructose-1,6-bisphosphatase I: fbp (L0B52_06750).
7) D-Fructose 6-phosphate + D-Glyceraldehyde 3-phosphate <=> D-Erythrose 4-phosphate + D-Xylulose 5-phosphate (R01067, EC 2.2.1.1). Catalysed by transketolase: tkt (L0B52_03205).
8) D-Erythrose 4-phosphate + Glycerone phosphate <=> Sedoheptulose 1,7-bisphosphate. Sedoheptulose 1,7-bisphosphate <=> Glycerone phosphate + D-Erythrose 4-phosphate (R01829, EC 4.1.2.13). Catalysed by fructose-bisphosphate aldolase, class I: L0B52_02335.
9) From the product of step 7: D-Erythrose 4-phosphate + D-Fructose 6-phosphate <=> Sedoheptulose 7-phosphate + D-Glyceraldehyde 3-phosphate. Reaction R08575. No gene is listed for this step.
10) From the product of step 8: Sedoheptulose 1,7-bisphosphate <=> Sedoheptulose 7-phosphate. Reaction R01845. No gene is listed for this step.
11) Sedoheptulose 7-phosphate + D-Glyceraldehyde 3-phosphate <=> D-Ribose 5-phosphate + D-Xylulose 5-phosphate (R01641, EC 2.2.1.1). Catalysed by transketolase: tkt.
12) D-Ribose 5-phosphate <=> D-Ribulose 5-phosphate (R01056, EC 5.3.1.6). Catalysed by ribose 5-phosphate isomerase A: rpiA (L0B52_01460).
13) From the product of step 11: D-Xylulose 5-phosphate <=> D-Ribulose 5-phosphate. D-Ribulose 5-phosphate <=> D-Xylulose 5-phosphate (R01529, EC 5.1.3.1). Catalysed by ribulose-phosphate 3-epimerase: rpe (L0B52_03040).
14) D-Ribulose 5-phosphate <=> D-Ribulose 1,5-bisphosphate. Reaction R01523. No gene is listed for this step.

Reaction sequence 5 (genes listed for only part of it):
1) Acetyl-CoA <=> Pyruvate. Reaction R01196 or R10866. No gene is listed for this step.
2) Pyruvate <=> Phosphoenolpyruvate. ATP + Pyruvate + H2O <=> AMP + Phosphoenolpyruvate + Orthophosphate (R00199, EC 2.7.9.2). Catalysed by pyruvate, water dikinase: ppsA (L0B52_02530).
3) Phosphoenolpyruvate <=> Oxaloacetate. Orthophosphate + Oxaloacetate <=> H2O + Phosphoenolpyruvate + CO2 (R00345, EC 4.1.1.31). Catalysed by phosphoenolpyruvate carboxylase: ppc (L0B52_04480).
4) Oxaloacetate <=> (S)-Malate. Reaction R00342 (L0B52_09170), as in step 8 of reaction sequence 2.
5) (S)-Malate <=> Fumarate. Reaction R01082 (fumC), as in step 7 of reaction sequence 2.
6) Fumarate <=> Succinate. Reaction R02164 (sdhA, L0B52_08035, sdhC, sdhD, frdA, L0B52_03430, L0B52_03435, L0B52_03440), as in step 6 of reaction sequence 2.
7) Succinate <=> Succinyl-CoA. ATP + Succinate + CoA <=> ADP + Orthophosphate + Succinyl-CoA (R00405, EC 6.2.1.5). Catalysed by succinyl-CoA synthetase alpha subunit: sucD (L0B52_07455); succinyl-CoA synthetase beta subunit: sucC (L0B52_07450).
8) Succinyl-CoA <=> 2-Oxoglutarate. Reaction R01197. No gene is listed for this step.
9) 2-Oxoglutarate <=> Isocitrate. Isocitrate + NADP+ <=> 2-Oxoglutarate + CO2 + NADPH + H+ (R00267, EC 1.1.1.42). Catalysed by isocitrate dehydrogenase: icd (L0B52_09220).
10) Isocitrate <=> cis-Aconitate. Isocitrate <=> cis-Aconitate + H2O (R01900, EC 4.2.1.3). Catalysed by aconitate hydratase: acnA.
11) cis-Aconitate <=> Citrate. Citrate <=> cis-Aconitate + H2O (R01325, EC 4.2.1.3). Catalysed by aconitate hydratase: acnA.
12) Citrate <=> (3S)-Citryl-CoA. Reaction R01322. No gene is listed for this step.
13) (3S)-Citryl-CoA <=> Oxaloacetate + Acetyl-CoA. Reaction R00354. No gene is listed for this step.

Reaction sequence 6 (genes listed for only part of it):
1) Glycine <=> L-Serine. 5,10-Methylenetetrahydrofolate + Glycine + H2O <=> Tetrahydrofolate + L-Serine (R00945, EC 2.1.2.1). Catalysed by glycine hydroxymethyltransferase: L0B52_04310.
2) L-Serine <=> Hydroxypyruvate. Reaction R00588. No gene is listed for this step.
3) Hydroxypyruvate <=> D-Glycerate. D-Glycerate + NAD+ <=> Hydroxypyruvate + NADH + H+ (R01388, EC 1.1.1.29). Catalysed by glycerate dehydrogenase: L0B52_09210.
4) D-Glycerate <=> 2-Phospho-D-glycerate. D-Glycerate + ATP <=> 2-Phospho-D-glycerate + ADP (R08572, EC 2.7.1.165). Catalysed by glycerate 2-kinase: L0B52_07140.
5) 2-Phospho-D-glycerate <=> Phosphoenolpyruvate. 2-Phospho-D-glycerate <=> Phosphoenolpyruvate + H2O (R00658, EC 4.2.1.11). Catalysed by enolase 1/2/3: eno (L0B52_03835).
6) Phosphoenolpyruvate <=> Oxaloacetate. Reaction R00345 (ppc), as in step 3 of reaction sequence 5.
7) Oxaloacetate <=> (S)-Malate. Reaction R00342 (L0B52_09170), as in step 8 of reaction sequence 2.
8) (S)-Malate <=> L-Malyl-CoA. Reaction R01256. No gene is listed for this step.
9) L-Malyl-CoA <=> Glyoxylate. Reaction R00473. No gene is listed for this step.
10) Glyoxylate <=> Glycine. Reaction R00588. No gene is listed for this step.

Reaction sequence 7 (genes listed for only part of it):
1) beta-D-Glucose 6-phosphate <=> D-Glucono-1,5-lactone 6-phosphate. Reaction R02736 or R10907. No gene is listed for this step.
2) D-Glucono-1,5-lactone 6-phosphate <=> 6-Phospho-D-gluconate. Reaction R02035. No gene is listed for this step.
3) 6-Phospho-D-gluconate <=> D-Ribulose 5-phosphate. Reaction R01528 or R10221. No gene is listed for this step.
4) D-Ribulose 5-phosphate <=> D-Xylulose 5-phosphate. Reaction R01529 (rpe), as in step 13 of reaction sequence 4.
5) From the product of step 3: D-Ribulose 5-phosphate <=> D-Ribose 5-phosphate. Reaction R01056 (rpiA), as in step 12 of reaction sequence 4.
6) D-Ribose 5-phosphate + D-Xylulose 5-phosphate <=> Sedoheptulose 7-phosphate + D-Glyceraldehyde 3-phosphate. Reaction R01641 (tkt), as in step 11 of reaction sequence 4.
7) Sedoheptulose 7-phosphate + D-Glyceraldehyde 3-phosphate <=> D-Erythrose 4-phosphate + D-Fructose 6-phosphate. Reaction R08575. No gene is listed for this step.
8) D-Erythrose 4-phosphate + D-Xylulose 5-phosphate <=> D-Fructose 6-phosphate + D-Glyceraldehyde 3-phosphate. Reaction R01067 (tkt), as in step 7 of reaction sequence 4.
9) D-Fructose 6-phosphate <=> alpha-D-Glucose 6-phosphate. alpha-D-Glucose 6-phosphate <=> D-Fructose 6-phosphate (R13199, EC 5.3.1.9). Catalysed by glucose-6-phosphate isomerase: pgi (L0B52_09425).
10) alpha-D-Glucose 6-phosphate <=> beta-D-Glucose 6-phosphate (R02739, EC 5.3.1.9). Catalysed by glucose-6-phosphate isomerase: pgi.

Reaction sequence 8 (genes listed for only part of it):
1) Thiosulfate <=> Tetrathionate. 2 Thiosulfate + Decylubiquinone <=> Tetrathionate + Decylubiquinol (R07177, EC 1.8.5.2). Catalysed by thiosulfate dehydrogenase (quinone): L0B52_04485. Alternatively: 2 Thiosulfate + 2 Ferricytochrome c <=> Tetrathionate + 2 Ferrocytochrome c (R00029, EC 1.8.2.2). Catalysed by thiosulfate dehydrogenase: L0B52_01690.
2) Tetrathionate <=> Sulfur + Thiosulfate + Sulfate. Reaction R13400. No gene is listed for this step.

Further reactions:
- Acetyl-CoA <=> Malonyl-CoA. ATP + Acetyl-CoA + HCO3- <=> ADP + Orthophosphate + Malonyl-CoA (R00742, EC 6.4.1.2). Catalysed by acetyl-CoA carboxylase, biotin carboxylase subunit: accC (L0B52_07570); acetyl-CoA carboxylase carboxyl transferase subunit alpha: L0B52_03855; acetyl-CoA carboxylase carboxyl transferase subunit beta: accD (L0B52_00905); acetyl-CoA carboxylase biotin carboxyl carrier protein: accB (L0B52_07575).
- 3-Hydroxypropionyl-CoA <=> Propenoyl-CoA. 3-Hydroxypropionyl-CoA <=> Propenoyl-CoA + H2O (R03045, EC 4.2.1.17). Catalysed by 3-hydroxyacyl-CoA dehydrogenase / enoyl-CoA hydratase / 3-hydroxybutyryl-CoA epimerase: L0B52_09185.
- Propenoyl-CoA <=> Propanoyl-CoA. Propanoyl-CoA + NADP+ <=> Propenoyl-CoA + NADPH + H+ (R00919, EC 1.3.1.-). Catalysed by acrylyl-CoA reductase (NADPH): L0B52_07660.
- Crotonoyl-CoA <=> (S)-3-Hydroxybutanoyl-CoA. (S)-3-Hydroxybutanoyl-CoA <=> Crotonoyl-CoA + H2O (R03026, EC 4.2.1.17). Catalysed by 3-hydroxyacyl-CoA dehydrogenase / enoyl-CoA hydratase / 3-hydroxybutyryl-CoA epimerase: L0B52_09185.
- (S)-3-Hydroxybutanoyl-CoA <=> Acetoacetyl-CoA. (S)-3-Hydroxybutanoyl-CoA + NAD+ <=> Acetoacetyl-CoA + NADH + H+ (R01975, EC 1.1.1.35). Catalysed by 3-hydroxyacyl-CoA dehydrogenase / enoyl-CoA hydratase / 3-hydroxybutyryl-CoA epimerase: L0B52_09185; 3-hydroxyacyl-CoA dehydrogenase: L0B52_08355, L0B52_09190.
- Acetoacetyl-CoA <=> Acetyl-CoA. 2 Acetyl-CoA <=> CoA + Acetoacetyl-CoA (R00238, EC 2.3.1.16, 2.3.1.9). Catalysed by acetyl-CoA C-acetyltransferase: L0B52_00115, L0B52_04950; acetyl-CoA acyltransferase: L0B52_08360.
- Oxaloacetate + Acetyl-CoA <=> Citrate. Citrate + CoA <=> Acetyl-CoA + H2O + Oxaloacetate (R00351, EC 2.3.3.1, 2.3.3.5). Catalysed by citrate synthase: L0B52_02905; 2-methylcitrate synthase: prpC.
- Isocitrate <=> Oxalosuccinate. Isocitrate + NADP+ <=> Oxalosuccinate + NADPH + H+ (R01899, EC 1.1.1.42). Catalysed by isocitrate dehydrogenase: icd.
- Oxalosuccinate <=> 2-Oxoglutarate. Oxalosuccinate <=> 2-Oxoglutarate + CO2 (R00268, EC 1.1.1.42). Catalysed by isocitrate dehydrogenase: icd.
- 2-Oxoglutarate <=> L-Glutamate. L-Glutamate + NADP+ + H2O <=> 2-Oxoglutarate + Ammonia + NADPH + H+ (R00248, EC 1.4.1.13, 1.4.1.4). Catalysed by glutamate dehydrogenase (NADP+): gdhA (L0B52_02575); glutamate synthase (NADPH) large chain: L0B52_02985.
- 5-Oxopentanoate <=> Glutarate. 5-Oxopentanoate + NAD+ + H2O <=> Glutarate + NADH + H+ (R02401, EC 1.2.1.20). Catalysed by succinate-semialdehyde dehydrogenase / glutarate-semialdehyde dehydrogenase: L0B52_05360, L0B52_07895.
- (S)-2-Hydroxyglutarate <=> 2-Oxoglutarate. (S)-2-Hydroxyglutarate + Quinone <=> 2-Oxoglutarate + Hydroquinone (R12217, EC 1.1.5.13). Catalysed by (S)-2-hydroxyglutarate dehydrogenase: lhgO (L0B52_08295).
- 2-Oxoadipate <=> (R)-2-Hydroxyglutarate. 2-Oxoadipate + Oxygen <=> (R)-2-Hydroxyglutarate + CO2 (R13011, EC 1.13.11.93). Catalysed by 2-oxoadipate dioxygenase/decarboxylase: L0B52_03730.
- trans-3-Hydroxycinnamate <=> trans-2,3-Dihydroxycinnamate. trans-3-Hydroxycinnamate + Oxygen + NADH + H+ <=> trans-2,3-Dihydroxycinnamate + H2O + NAD+ (R06787, EC 1.14.13.127). Catalysed by 3-(3-hydroxy-phenyl)propionate hydroxylase: L0B52_07790.
- 5-Carboxy-2-pentenoyl-CoA <=> (3S)-3-Hydroxyadipyl-CoA. 5-Carboxy-2-pentenoyl-CoA + H2O <=> (3S)-3-Hydroxyadipyl-CoA (R06942, EC 4.2.1.17). Catalysed by 3-hydroxyacyl-CoA dehydrogenase / enoyl-CoA hydratase / 3-hydroxybutyryl-CoA epimerase: L0B52_09185.
- (3S)-3-Hydroxyadipyl-CoA <=> 3-Oxoadipyl-CoA. (3S)-3-Hydroxyadipyl-CoA + NAD+ <=> 3-Oxoadipyl-CoA + NADH + H+ (R06941, EC 1.1.1.35). Catalysed by 3-hydroxyacyl-CoA dehydrogenase / enoyl-CoA hydratase / 3-hydroxybutyryl-CoA epimerase: L0B52_09185.
- 3-Oxoadipyl-CoA <=> Succinyl-CoA. Succinyl-CoA + Acetyl-CoA <=> CoA + 3-Oxoadipyl-CoA (R00829, EC 2.3.1.16). Catalysed by acetyl-CoA acyltransferase: L0B52_08360.
- Acetate <=> Acetyl-CoA. ATP + Acetate + CoA <=> AMP + Diphosphate + Acetyl-CoA (R00235, EC 6.2.1.1). Catalysed by acetyl-CoA synthetase: acs (L0B52_00165).
- 10-Formyltetrahydrofolate <=> 5,10-Methenyltetrahydrofolate. 5,10-Methenyltetrahydrofolate + H2O <=> 10-Formyltetrahydrofolate + H+ (R01655, EC 3.5.4.9). Catalysed by methylenetetrahydrofolate dehydrogenase (NADP+) / methenyltetrahydrofolate cyclohydrolase: folD (L0B52_00075).
- 5,10-Methenyltetrahydrofolate <=> 5,10-Methylenetetrahydrofolate. 5,10-Methylenetetrahydrofolate + NADP+ <=> 5,10-Methenyltetrahydrofolate + NADPH (R01220, EC 1.5.1.5). Catalysed by methylenetetrahydrofolate dehydrogenase (NADP+) / methenyltetrahydrofolate cyclohydrolase: folD.
- 5,10-Methylenetetrahydrofolate <=> 5-Methyltetrahydrofolate. 5-Methyltetrahydrofolate + NAD+ <=> 5,10-Methylenetetrahydrofolate + NADH + H+ (R07168, EC 1.5.1.54). Catalysed by methylenetetrahydrofolate reductase (NADH): L0B52_08270, metF (L0B52_09330).
- (2R)-3-Sulfolactate <=> 3-Sulfopyruvate. (2R)-3-Sulfolactate + NAD+ <=> 3-Sulfopyruvate + NADH + H+ (R07136, EC 1.1.1.37). Catalysed by malate dehydrogenase: L0B52_09170.
- 5-Carboxymethyl-2-hydroxymuconate <=> 5-Carboxy-2-oxohept-3-enedioate (R04379, EC 5.3.3.10). Catalysed by 5-carboxymethyl-2-hydroxymuconate isomerase: L0B52_07150.
- Oxaloacetate <=> Phosphoenolpyruvate. ATP + Oxaloacetate <=> ADP + Phosphoenolpyruvate + CO2 (R00341, EC 4.1.1.49). Catalysed by phosphoenolpyruvate carboxykinase (ATP): pckA (L0B52_01520).
- (S)-Malate <=> Pyruvate + CO2. (S)-Malate + NADP+ <=> Pyruvate + CO2 + NADPH + H+ (R00216, EC 1.1.1.40). Catalysed by malate dehydrogenase (oxaloacetate-decarboxylating)(NADP+): L0B52_04475.
- Sulfite <=> Hydrogen sulfide. Hydrogen sulfide + 3 NADP+ + 3 H2O <=> Sulfite + 3 NADPH + 3 H+ (R00858, EC 1.8.1.2). Catalysed by sulfite reductase (NADPH) flavoprotein alpha-component: L0B52_02980.
- Nitrite <=> Nitric oxide. Nitric oxide + H2O + Ferricytochrome c <=> Nitrite + Ferrocytochrome c + H+ (R00783, EC 1.7.2.1). Catalysed by nitrite reductase (NO-forming): nirK (L0B52_09460).
- Nitrite <=> Nitric oxide. Nitric oxide + H2O + Oxidized azurin <=> Nitrite + Reduced azurin + H+ (R00785, EC 1.7.2.1). Catalysed by nitrite reductase (NO-forming): nirK.
- Nitric oxide <=> Nitrous oxide. 2 Nitric oxide + 2 Ferrocytochrome c + 2 H+ <=> Nitrous oxide + 2 Ferricytochrome c + H2O (R00294, EC 1.7.2.5). Catalysed by nitric oxide reductase subunit B: L0B52_09480.
- Acetaldehyde <=> Acetate. Acetaldehyde + NAD+ + H2O <=> Acetate + NADH + H+ (R00710, EC 1.2.1.3). Catalysed by aldehyde dehydrogenase (NAD+): L0B52_02085.
- Glycolate <=> Glyoxylate. Glycolate + NAD+ <=> Glyoxylate + NADH + H+ (R00717, EC 1.1.1.29). Catalysed by glycerate dehydrogenase: L0B52_09210.
- Fumarate + Acetoacetate <=> 4-Fumarylacetoacetate. Acetoacetate + Fumarate <=> 4-Fumarylacetoacetate + H2O (R01364, EC 3.7.1.2). Catalysed by fumarylacetoacetate (FAA) hydrolase: L0B52_07715.
- (S)-Malate <=> Glyoxylate. (S)-Malate + CoA <=> Acetyl-CoA + H2O + Glyoxylate (R00472, EC 2.3.3.9). Catalysed by malate synthase: L0B52_07125.
- Pyruvate <=> Phosphoenolpyruvate. ATP + Pyruvate <=> ADP + Phosphoenolpyruvate (R00200, EC 2.7.1.40). Catalysed by pyruvate kinase: pyk (L0B52_06985).
- Pyruvate <=> Acetyl-CoA. Pyruvate + CoA + NAD+ <=> Acetyl-CoA + CO2 + NADH + H+ (R00209, EC 1.2.1.104). Catalysed by pyruvate dehydrogenase E1 component: aceE (L0B52_00740); dihydrolipoyl dehydrogenase: lpdA (L0B52_03635), lpdA (L0B52_03905); pyruvate dehydrogenase E2 component (dihydrolipoyllysine-residue acetyltransferase): aceF (L0B52_00745).
- Succinate semialdehyde <=> Succinate. Succinate semialdehyde + NAD+ + H2O <=> Succinate + NADH + H+ (R00713, EC 1.2.1.16). Catalysed by succinate-semialdehyde dehydrogenase / glutarate-semialdehyde dehydrogenase: L0B52_05360, L0B52_07895.
- Succinate semialdehyde <=> Succinate. Succinate semialdehyde + NADP+ + H2O <=> Succinate + NADPH + H+ (R00714, EC 1.2.1.16, 1.2.1.79). Catalysed by succinate-semialdehyde dehydrogenase / glutarate-semialdehyde dehydrogenase: L0B52_05360, L0B52_07895.
- L-Glutamate <=> L-Glutamine. 2 L-Glutamate + NADP+ <=> L-Glutamine + 2-Oxoglutarate + NADPH + H+ (R00114, EC 1.4.1.13). Catalysed by glutamate synthase (NADPH) large chain: L0B52_02985.
- L-Glutamate <=> 2-Oxoglutarate. L-Glutamate + NAD+ + H2O <=> 2-Oxoglutarate + Ammonia + NADH + H+ (R00243, EC 1.4.1.2). Catalysed by glutamate dehydrogenase: L0B52_08805.
- 2-Oxoglutarate <=> Succinyl-CoA. 2-Oxoglutarate + CoA + NAD+ <=> Succinyl-CoA + CO2 + NADH + H+ (R08549, EC 1.2.1.105). Catalysed by 2-oxoglutarate dehydrogenase E1 component: L0B52_03645; dihydrolipoyl dehydrogenase: lpdA; 2-oxoglutarate dehydrogenase E2 component (dihydrolipoamide succinyltransferase): sucB (L0B52_03640).
- L-Glutamate <=> L-Glutamyl-tRNA(Glu). tRNA(Glu) + L-Glutamate + ATP <=> L-Glutamyl-tRNA(Glu) + Diphosphate + AMP (R05578, EC 6.1.1.17). Catalysed by glutamyl-tRNA synthetase: gltX (L0B52_08985).
- L-Glutamyl-tRNA(Glu) <=> (S)-4-Amino-5-oxopentanoate. L-Glutamyl-tRNA(Glu) + NADPH + H+ <=> (S)-4-Amino-5-oxopentanoate + tRNA(Glu) + NADP+ (R04109, EC 1.2.1.70). Catalysed by glutamyl-tRNA reductase: hemA (L0B52_06220).
- (S)-4-Amino-5-oxopentanoate <=> 5-Aminolevulinate. 5-Aminolevulinate <=> (S)-4-Amino-5-oxopentanoate (R02272, EC 5.4.3.8). Catalysed by glutamate-1-semialdehyde 2,1-aminomutase: hemL (L0B52_08280).
- 5-Aminolevulinate <=> Porphobilinogen. 2 5-Aminolevulinate <=> Porphobilinogen + 2 H2O (R00036, EC 4.2.1.24). Catalysed by porphobilinogen synthase: hemB (L0B52_05910).
- Porphobilinogen <=> Hydroxymethylbilane. 4 Porphobilinogen + H2O <=> Hydroxymethylbilane + 4 Ammonia (R00084, EC 2.5.1.61). Catalysed by hydroxymethylbilane synthase: hemC (L0B52_02800).
- Hydroxymethylbilane <=> Uroporphyrinogen III. Hydroxymethylbilane <=> Uroporphyrinogen III + H2O (R03165, EC 4.2.1.75). Catalysed by uroporphyrinogen-III synthase: L0B52_02805.
- Uroporphyrinogen III <=> Precorrin 2. 2 S-Adenosyl-L-methionine + Uroporphyrinogen III <=> 2 S-Adenosyl-L-homocysteine + Precorrin 2 (R03194, EC 2.1.1.107). Catalysed by uroporphyrin-III C-methyltransferase: L0B52_02810.
- Isocitrate <=> Glyoxylate. Isocitrate <=> Succinate + Glyoxylate (R00479, EC 4.1.3.1). Catalysed by isocitrate/methylisocitrate lyase: aceA.
- 3-Phospho-D-glycerate <=> 3-Phosphonooxypyruvate. 3-Phospho-D-glycerate + NAD+ <=> 3-Phosphonooxypyruvate + NADH + H+ (R01513, EC 1.1.1.95). Catalysed by D-3-phosphoglycerate dehydrogenase / 2-oxoglutarate reductase: serA (L0B52_00670).
- Glycerone phosphate <=> Methylglyoxal. Glycerone phosphate <=> Methylglyoxal + Orthophosphate (R01016, EC 4.2.3.3). Catalysed by methylglyoxal synthase: L0B52_06845.
- D-Ribose 5-phosphate <=> 5-Phospho-alpha-D-ribose 1-diphosphate. ATP + D-Ribose 5-phosphate <=> AMP + 5-Phospho-alpha-D-ribose 1-diphosphate (R01049, EC 2.7.6.1). Catalysed by ribose-phosphate pyrophosphokinase: L0B52_06240.
- D-Lysine <=> 6-Amino-2-oxohexanoate. D-Lysine + 2-Oxo acid <=> 6-Amino-2-oxohexanoate + D-Amino acid (R02851, EC 2.6.1.21). Catalysed by D-alanine transaminase: L0B52_05750.
- L-Serine <=> O-Acetyl-L-serine. L-Serine + Acetyl-CoA <=> O-Acetyl-L-serine + CoA (R00586, EC 2.3.1.30). Catalysed by serine O-acetyltransferase: cysE (L0B52_03770).
- Hydrogen sulfide + O-Acetyl-L-serine <=> Acetate + L-Cysteine. O-Acetyl-L-serine + Hydrogen sulfide <=> L-Cysteine + Acetate (R00897, EC 2.5.1.47). Catalysed by cysteine synthase: cysK (L0B52_07000).
- L-Serine <=> 5,10-Methylenetetrahydromethanopterin. L-Serine + 5,6,7,8-Tetrahydromethanopterin <=> 5,10-Methylenetetrahydromethanopterin + Glycine + H2O (R09099, EC 2.1.2.1). Catalysed by glycine hydroxymethyltransferase: L0B52_04310.
- 2-Phospho-D-glycerate <=> 3-Phospho-D-glycerate (R01518, EC 5.4.2.11). Catalysed by 2,3-bisphosphoglycerate-dependent phosphoglycerate mutase: gpmA (L0B52_08585).
- alpha-D-Glucose 6-phosphate <=> beta-D-Fructose 6-phosphate (R02740, EC 5.3.1.9). Catalysed by glucose-6-phosphate isomerase: pgi.
- 4-Maleylacetoacetate <=> 4-Fumarylacetoacetate (R03181, EC 5.2.1.2). Catalysed by maleylacetoacetate isomerase: maiA (L0B52_07710).
- Methylamine <=> Formaldehyde. Methylamine + H2O + 2 Amicyanin <=> Formaldehyde + Ammonia + 2 Reduced amicyanin + 2 H+ (R00606, EC 1.4.9.1). Catalysed by methylamine dehydrogenase light chain: L0B52_07765; methylamine dehydrogenase heavy chain: L0B52_07780.
- L-Aspartate 4-semialdehyde <=> (2S,4S)-4-Hydroxy-2,3,4,5-tetrahydrodipicolinate. L-Aspartate 4-semialdehyde + Pyruvate <=> (2S,4S)-4-Hydroxy-2,3,4,5-tetrahydrodipicolinate + H2O (R10147, EC 4.3.3.7). Catalysed by 4-hydroxy-tetrahydrodipicolinate synthase: dapA (L0B52_06085).
- 3-Hydroxypimeloyl-CoA <=> 3-Oxopimeloyl-CoA. 3-Hydroxypimeloyl-CoA + NAD+ <=> 3-Oxopimeloyl-CoA + NADH + H+ (R05305, EC 1.1.1.35). Catalysed by 3-hydroxyacyl-CoA dehydrogenase / enoyl-CoA hydratase / 3-hydroxybutyryl-CoA epimerase: L0B52_09185; 3-hydroxyacyl-CoA dehydrogenase: L0B52_08355, L0B52_09190.
- 3-Oxopimeloyl-CoA <=> Glutaryl-CoA. 3-Oxopimeloyl-CoA + CoA <=> Glutaryl-CoA + Acetyl-CoA (R05586, EC 2.3.1.16). Catalysed by acetyl-CoA acyltransferase: L0B52_08360.
- Ammonia <=> L-Glutamine. ATP + L-Glutamate + Ammonia <=> ADP + Orthophosphate + L-Glutamine (R00253, EC 6.3.1.2). Catalysed by glutamine synthetase: glnA (L0B52_08975).
- 3'-Phosphoadenylyl sulfate <=> Adenylyl sulfate. 3'-Phosphoadenylyl sulfate + H2O <=> Adenylyl sulfate + Orthophosphate (R00508, EC 3.1.3.7). Catalysed by 3'(2'), 5'-bisphosphate nucleotidase: L0B52_03395.
- O-Succinyl-L-homoserine + Hydrogen sulfide <=> L-Homocysteine + Succinate (R01288, EC 2.5.1.-). Catalysed by O-succinylhomoserine sulfhydrylase: L0B52_00925.
- Hydrogen sulfide <=> Polysulfide. n Hydrogen sulfide + n Quinone <=> Polysulfide + n Hydroquinone (R10152, EC 1.8.5.4). Catalysed by sulfide:quinone oxidoreductase: L0B52_05560.
- Thiosulfate <=> Sulfite. Thiosulfate + Cyanide ion <=> Sulfite + Thiocyanate (R01931, EC 2.8.1.1). Catalysed by thiosulfate sulfurtransferase: L0B52_07970.
- D-Glucose 1-phosphate <=> UDP-glucose. UTP + D-Glucose 1-phosphate <=> Diphosphate + UDP-glucose (R00289, EC 2.7.7.9). Catalysed by UTP--glucose-1-phosphate uridylyltransferase: galU (L0B52_08195).
- UDP-glucose <=> UDP-glucuronate. UDP-glucose + H2O + 2 NAD+ <=> UDP-glucuronate + 2 NADH + 2 H+ (R00286, EC 1.1.1.22). Catalysed by UDPglucose 6-dehydrogenase: L0B52_01390.
- O-Phospho-L-serine <=> L-Serine. O-Phospho-L-serine + H2O <=> L-Serine + Orthophosphate (R00582, EC 3.1.3.3). Catalysed by phosphoserine phosphatase: L0B52_03285.
- (R)-Lactate <=> Pyruvate. (R)-Lactate + NAD+ <=> Pyruvate + NADH + H+ (R00704, EC 1.1.1.28). Catalysed by D-lactate dehydrogenase (quinone): dld (L0B52_06330).
- D-Fructose 1-phosphate <=> Glycerone phosphate. D-Fructose 1-phosphate <=> Glycerone phosphate + D-Glyceraldehyde (R02568, EC 4.1.2.13). Catalysed by fructose-bisphosphate aldolase, class I: L0B52_02335.
- beta-D-Glucose <=> beta-D-Glucose 6-phosphate. ATP + beta-D-Glucose <=> ADP + beta-D-Glucose 6-phosphate (R01600, EC 2.7.1.2). Catalysed by glucokinase: glk (L0B52_09490).
- alpha-D-Glucose <=> alpha-D-Glucose 6-phosphate. ATP + alpha-D-Glucose <=> ADP + alpha-D-Glucose 6-phosphate (R01786, EC 2.7.1.2). Catalysed by glucokinase: glk.
- D-Glucose 1-phosphate <=> alpha-D-Glucose 6-phosphate (R00959, EC 5.4.2.2). Catalysed by phosphoglucomutase: L0B52_09430.
- myo-Inositol <=> 2,4,6/3,5-Pentahydroxycyclohexanone. myo-Inositol + NAD+ <=> 2,4,6/3,5-Pentahydroxycyclohexanone + NADH + H+ (R01183, EC 1.1.1.18). Catalysed by myo-inositol 2-dehydrogenase / D-chiro-inositol 1-dehydrogenase: L0B52_04025.
- Benzoyl phosphate <=> Benzoate. Benzoyl phosphate + H2O <=> Benzoate + Orthophosphate (R01421, EC 3.6.1.7). Catalysed by acylphosphatase: yccX (L0B52_07405).
- Pyridoxamine <=> Pyridoxal. Pyridoxamine + H2O + Oxygen <=> Pyridoxal + Ammonia + Hydrogen peroxide (R01710, EC 1.4.3.5). Catalysed by pyridoxamine 5'-phosphate oxidase: pdxH (L0B52_08275).
- Pyridoxine <=> Pyridoxal. Pyridoxine + Oxygen <=> Pyridoxal + Hydrogen peroxide (R01711, EC 1.4.3.5). Catalysed by pyridoxamine 5'-phosphate oxidase: pdxH.
- O-Phospho-L-homoserine <=> L-Threonine. O-Phospho-L-homoserine + H2O <=> L-Threonine + Orthophosphate (R01466, EC 4.2.3.1). Catalysed by threonine synthase: thrC (L0B52_04685).
- L-Homoserine <=> L-Aspartate 4-semialdehyde. L-Homoserine + NAD+ <=> L-Aspartate 4-semialdehyde + NADH + H+ (R01773, EC 1.1.1.3). Catalysed by homoserine dehydrogenase: L0B52_04630.
- L-Homoserine <=> L-Aspartate 4-semialdehyde. L-Homoserine + NADP+ <=> L-Aspartate 4-semialdehyde + NADPH + H+ (R01775, EC 1.1.1.3). Catalysed by homoserine dehydrogenase: L0B52_04630.
- L-Homoserine <=> O-Succinyl-L-homoserine. Succinyl-CoA + L-Homoserine <=> CoA + O-Succinyl-L-homoserine (R01777, EC 2.3.1.46). Catalysed by homoserine O-succinyltransferase/O-acetyltransferase: L0B52_02605.
- (S)-Lactate <=> Pyruvate. (S)-Lactate + NAD+ <=> Pyruvate + NADH + H+ (R00703, EC 1.1.1.27). Catalysed by L-lactate dehydrogenase: L0B52_01465.
- N-Succinyl-LL-2,6-diaminoheptanedioate <=> LL-2,6-Diaminoheptanedioate. N-Succinyl-LL-2,6-diaminoheptanedioate + H2O <=> Succinate + LL-2,6-Diaminoheptanedioate (R02734, EC 3.5.1.18). Catalysed by succinyl-diaminopimelate desuccinylase: dapE (L0B52_01930).
- LL-2,6-Diaminoheptanedioate <=> meso-2,6-Diaminoheptanedioate (R02735, EC 5.1.1.7). Catalysed by diaminopimelate epimerase: dapF (L0B52_06780).
- meso-2,6-Diaminoheptanedioate <=> L-Lysine. meso-2,6-Diaminoheptanedioate <=> L-Lysine + CO2 (R00451, EC 4.1.1.20). Catalysed by diaminopimelate decarboxylase: lysA (L0B52_01215).
- 7-Methyl-3-oxo-6-octenoyl-CoA <=> 5-Methylhex-4-enoyl-CoA + Acetyl-CoA. 7-Methyl-3-oxo-6-octenoyl-CoA + CoA <=> 5-Methylhex-4-enoyl-CoA + Acetyl-CoA (R08091, EC 2.3.1.16). Catalysed by acetyl-CoA acyltransferase: L0B52_08360.
- (2E)-5-Methylhexa-2,4-dienoyl-CoA <=> 3-Hydroxy-5-methylhex-4-enoyl-CoA. (2E)-5-Methylhexa-2,4-dienoyl-CoA + H2O <=> 3-Hydroxy-5-methylhex-4-enoyl-CoA (R08093, EC 4.2.1.17). Catalysed by 3-hydroxyacyl-CoA dehydrogenase / enoyl-CoA hydratase / 3-hydroxybutyryl-CoA epimerase: L0B52_09185.
- 3-Hydroxy-5-methylhex-4-enoyl-CoA <=> 5-Methyl-3-oxo-4-hexenoyl-CoA. 3-Hydroxy-5-methylhex-4-enoyl-CoA + NAD+ <=> 5-Methyl-3-oxo-4-hexenoyl-CoA + NADH + H+ (R08094, EC 1.1.1.35). Catalysed by 3-hydroxyacyl-CoA dehydrogenase / enoyl-CoA hydratase / 3-hydroxybutyryl-CoA epimerase: L0B52_09185.
- 5-Methyl-3-oxo-4-hexenoyl-CoA <=> 3-Methylcrotonyl-CoA. 5-Methyl-3-oxo-4-hexenoyl-CoA + CoA <=> 3-Methylcrotonyl-CoA + Acetyl-CoA (R08095, EC 2.3.1.16). Catalysed by acetyl-CoA acyltransferase: L0B52_08360.
- O-Phospho-L-serine <=> 3-Phosphonooxypyruvate. O-Phospho-L-serine + 2-Oxoglutarate <=> 3-Phosphonooxypyruvate + L-Glutamate (R04173, EC 2.6.1.52). Catalysed by phosphoserine aminotransferase: serC (L0B52_01970).
- 2,3,4,5-Tetrahydrodipicolinate <=> (2S,4S)-4-Hydroxy-2,3,4,5-tetrahydrodipicolinate. 2,3,4,5-Tetrahydrodipicolinate + NAD+ + H2O <=> (2S,4S)-4-Hydroxy-2,3,4,5-tetrahydrodipicolinate + NADH + H+ (R04198, EC 1.17.1.8). Catalysed by 4-hydroxy-tetrahydrodipicolinate reductase: dapB (L0B52_02375).
- 2,3,4,5-Tetrahydrodipicolinate <=> (2S,4S)-4-Hydroxy-2,3,4,5-tetrahydrodipicolinate. 2,3,4,5-Tetrahydrodipicolinate + NADP+ + H2O <=> (2S,4S)-4-Hydroxy-2,3,4,5-tetrahydrodipicolinate + NADPH + H+ (R04199, EC 1.17.1.8). Catalysed by 4-hydroxy-tetrahydrodipicolinate reductase: dapB.
- 2,3,4,5-Tetrahydrodipicolinate <=> N-Succinyl-2-L-amino-6-oxoheptanedioate. Succinyl-CoA + 2,3,4,5-Tetrahydrodipicolinate + H2O <=> CoA + N-Succinyl-2-L-amino-6-oxoheptanedioate (R04365, EC 2.3.1.117). Catalysed by 2,3,4,5-tetrahydropyridine-2,6-dicarboxylate N-succinyltransferase: dapD (L0B52_06685).
- N-Succinyl-LL-2,6-diaminoheptanedioate <=> N-Succinyl-2-L-amino-6-oxoheptanedioate. N-Succinyl-LL-2,6-diaminoheptanedioate + 2-Oxoglutarate <=> N-Succinyl-2-L-amino-6-oxoheptanedioate + L-Glutamate (R04475, EC 2.6.1.17). Catalysed by acetylornithine/N-succinyldiaminopimelate aminotransferase: L0B52_07925.
- Chloroacetaldehyde <=> Chloroacetic acid. Chloroacetaldehyde + NAD+ + H2O <=> Chloroacetic acid + NADH + H+ (R05286, EC 1.2.1.3). Catalysed by aldehyde dehydrogenase (NAD+): L0B52_02085.
- trans-3-Chloroallyl aldehyde <=> trans-3-Chloroacrylic acid. trans-3-Chloroallyl aldehyde + H2O <=> trans-3-Chloroacrylic acid + 2 H+ (R05237, EC 1.2.1.3). Catalysed by aldehyde dehydrogenase (NAD+): L0B52_02085.
- cis-3-Chloroallyl aldehyde <=> cis-3-Chloroacrylic acid. cis-3-Chloroallyl aldehyde + H2O <=> cis-3-Chloroacrylic acid + 2 H+ (R05238, EC 1.2.1.3). Catalysed by aldehyde dehydrogenase (NAD+): L0B52_02085.
- Benzoylacetyl-CoA <=> Benzoyl-CoA. Benzoylacetyl-CoA + CoA <=> Benzoyl-CoA + Acetyl-CoA (R05506, EC 2.3.1.16). Catalysed by acetyl-CoA acyltransferase: L0B52_08360.
- 3-(3-Hydroxyphenyl)propanoic acid <=> 3-(2,3-Dihydroxyphenyl)propanoate. 3-(3-Hydroxyphenyl)propanoic acid + Oxygen + NADH + H+ <=> 3-(2,3-Dihydroxyphenyl)propanoate + H2O + NAD+ (R06786, EC 1.14.13.127). Catalysed by 3-(3-hydroxy-phenyl)propionate hydroxylase: L0B52_07790.
- 1D-chiro-Inositol <=> 1-Keto-D-chiro-inositol. 1D-chiro-Inositol + NAD+ <=> 1-Keto-D-chiro-inositol + NADH + H+ (R09951, EC 1.1.1.369). Catalysed by myo-inositol 2-dehydrogenase / D-chiro-inositol 1-dehydrogenase: L0B52_04025.
- 3,24-Dioxocholest-4-en-26-oyl-CoA <=> 3-Oxochol-4-en-24-oyl-CoA. 3,24-Dioxocholest-4-en-26-oyl-CoA + CoA <=> 3-Oxochol-4-en-24-oyl-CoA + Propanoyl-CoA (R13467, EC 2.3.1.16). Catalysed by acetyl-CoA acyltransferase: L0B52_08360.
- 3,22-Dioxochol-4-en-24-oyl-CoA <=> 3-Oxopregnene-20-carboxyl-CoA. 3,22-Dioxochol-4-en-24-oyl-CoA + CoA <=> 3-Oxopregnene-20-carboxyl-CoA + Acetyl-CoA (R13471, EC 2.3.1.16). Catalysed by acetyl-CoA acyltransferase: L0B52_08360.
- 3-[(3aS,4S,5R,7aS)-5-Hydroxy-7a-methyl-1-oxooctahydro-1H-inden-4-yl]-3-oxopropanoyl-CoA <=> (3aS,4S,5R,7aS)-5-Hydroxy-7a-methyl-1-oxooctahydro-1H-indene-4-carboxyl-CoA + Acetyl-CoA. 3-[(3aS,4S,5R,7aS)-5-Hydroxy-7a-methyl-1-oxooctahydro-1H-inden-4-yl]-3-oxopropanoyl-CoA + CoA <=> (3aS,4S,5R,7aS)-5-Hydroxy-7a-methyl-1-oxooctahydro-1H-indene-4-carboxyl-CoA + Acetyl-CoA (R13479, EC 2.3.1.16). Catalysed by acetyl-CoA acyltransferase: L0B52_08360.
- 9-Carboxy-6-methyl-3,7-dioxononanoyl-CoA <=> 7-Carboxy-4-methyl-5-oxoheptanoyl-CoA. 9-Carboxy-6-methyl-3,7-dioxononanoyl-CoA + CoA <=> 7-Carboxy-4-methyl-5-oxoheptanoyl-CoA + Acetyl-CoA (R13483, EC 2.3.1.16). Catalysed by acetyl-CoA acyltransferase: L0B52_08360.

The pathway described above: Microbial metabolism in diverse environments - Suttonella sp. R2A3
KEGG pathway sutr01120
Class: Pathway map

Modules complete in this genome:
- Ectoine biosynthesis, aspartate => ectoine (M00033)
- Phosphate acetyltransferase-acetate kinase pathway, acetyl-CoA => acetate (M00579)
- CAM (Crassulacean acid metabolism), dark (M00168)
- Methylcitrate cycle (M00982)

Related pathways:
- Glycolysis / Gluconeogenesis; Citrate cycle (TCA cycle); Pentose phosphate pathway; Fructose and mannose metabolism; Ascorbate and aldarate metabolism; Purine metabolism; Glycine, serine and threonine metabolism; Lysine biosynthesis; Lysine degradation; Tyrosine metabolism; Phenylalanine metabolism; Benzoate degradation; Inositol phosphate metabolism; Pyruvate metabolism; Chloroalkane and chloroalkene degradation; Glyoxylate and dicarboxylate metabolism; Styrene degradation; Methane metabolism; Carbon fixation by Calvin cycle; Other carbon fixation pathways; Vitamin B6 metabolism; Nicotinate and nicotinamide metabolism; Pinene, camphor and geraniol degradation; Nitrogen metabolism; Sulfur metabolism; Caprolactam degradation
